# Cardiolipin Biosynthesis CL(8:0/14:0/i-16:0/21:0) (SMP0309154)

Organism: Mus musculus
Category: Metabolite Pathway / Metabolic

## Summary
Cardiolipin (CL) is an important component of the inner mitochondrial membrane where it constitutes about 20% of the total lipid composition. It is essential for the optimal function of numerous enzymes that are involved in mitochondrial energy metabolism (Wikipedia). Cardiolipin biosynthesis occurs mainly in the mitochondria, but there also exists an alternative synthesis route for CDP-diacylglycerol that takes place in the endoplasmic reticulum. This second route may supplement this pathway. All membrane-localized enzymes are coloured dark green in the image. First, dihydroxyacetone phosphate (or glycerone phosphate) from glycolysis is used by the cytosolic enzyme glycerol-3-phosphate dehydrogenase [NAD(+)] to synthesize sn-glycerol 3-phosphate. Second, the mitochondrial outer membrane enzyme glycerol-3-phosphate acyltransferase esterifies an acyl-group to the sn-1 position of sn-glycerol 3-phosphate to form 1-acyl-sn-glycerol 3-phosphate (lysophosphatidic acid or LPA). Third, the enzyme 1-acyl-sn-glycerol-3-phosphate acyltransferase converts LPA into phosphatidic acid (PA or 1,2-diacyl-sn-glycerol 3-phosphate) by esterifying an acyl-group to the sn-2 position of the glycerol backbone. PA is then transferred to the inner mitochondrial membrane to continue cardiolipin synthesis. Fourth, magnesium-dependent phosphatidate cytidylyltransferase catalyzes the conversion of PA into CDP-diacylglycerol. Fifth, CDP-diacylglycerol--glycerol-3-phosphate 3-phosphatidyltransferase synthesizes phosphatidylglycerophosphate (PGP). Sixth, phosphatidylglycerophosphatase and protein-tyrosine phosphatase dephosphorylates PGP to form phosphatidylglycerol (PG). Last, cardiolipin synthase catalyzes the synthesis of cardiolipin by transferring a phosphatidyl group from a second CDP-diacylglycerol to PG. It requires a divalent metal cation cofactor.

## References
PMID 3027100, PMID 3755721, PMID 3015943, PMID 1721057, PMID 16682971, PMID 16141072